Path2Models BMID000000141313: Histidine metabolism
Organism: Xanthomonas oryzae pv. oryzae (strain MAFF 311018)
22 reactions and 31 genes.
The model assigns no subsystems; reactions are grouped by the KEGG pathway of their KEGG reaction, so a group may be only a fragment of its pathway. Arrows are two-way because the pipeline did not curate directions.

1. 4-imidazolone-5-propanoate amidohydrolase, EC 3.5.2.7
   H(+) + H2O + 4-Imidazolone-5-propanoate <-> H(+) + N-formimidoyl-L-glutamate(1-)  (intracellular)
   Genes: XOO_2277 or MetaCyc_GIX9_2312_MONOMER
   KEGG R02288

2. N-Formimino-L-glutamate formiminohydrolase, EC 3.5.3.8
   H2O + N-formimidoyl-L-glutamate(1-) <-> formamide + L-glutamate  (intracellular)
   Genes: XOO_2279 or MetaCyc_GIX9_403_MONOMER
   KEGG R02285

3. 5-Amino-2-oxopentanoate:2-oxoglutarate aminotransferase, EC 2.6.1.9
   3-(imidazol-4-yl)-2-oxopropyl phosphate(2-) + L-glutamate <-> L-histidinol phosphate(1-) + 2-oxoglutarate  (intracellular)
   Genes: XOO_1122 or XOO_2120 or MetaCyc_GIX9_2149_MONOMER
   KEGG R03243

4. R00270
   H(+) + H2O + 4-oxoglutaramate <-> H(+) + NH4(+) + 2-oxoglutarate  (intracellular)
   KEGG R00270

5. L-histidine ammonia-lyase (urocanate-forming), EC 4.3.1.3
   NH4(+) + trans-urocanate <-> L-histidine zwitterion  (intracellular)
   Genes: XOO_2278 or MetaCyc_GIX9_2313_MONOMER
   KEGG R01168

6. L-histidinal:NAD+ oxidoreductase, EC 1.1.1.23
   H2O + L-histidinal + NAD(+) <-> 2 H(+) + NADH(2-) + L-histidine zwitterion  (intracellular)
   Genes: XOO_2119 or MetaCyc_GIX9_2148_MONOMER
   KEGG R01163

7. S-adenosyl-L-methionine:L-histidine N-methyltransferase, EC 2.1.1.-
   H(+) + S-adenosyl-L-homocysteine + N(pros)-methyl-L-histidine <-> L-histidine zwitterion + S-adenosyl-L-methionine  (intracellular)
   Genes: XOO_3568
   KEGG R01159

8. Imidazole acetaldehyde:NAD+ oxidoreductase, EC 1.2.1.3
   2 H(+) + NADH(2-) + imidazole-4-acetate <-> imidazole-4-acetaldehyde + H2O + NAD(+)  (intracellular)
   Genes: XOO_2105 or XOO_3521
   KEGG R04065

9. L-Histidinol:NAD+ oxidoreductase, EC 1.1.1.23
   H(+) + NADH(2-) + L-histidinal <-> L-histidinol(1+) + NAD(+)  (intracellular)
   Genes: XOO_2119 or MetaCyc_GIX9_2148_MONOMER
   KEGG R03012

10. L-Histidinol-phosphate phosphohydrolase, EC 3.1.3.15
   L-histidinol(1+) + phosphate <-> L-histidinol phosphate(1-) + H2O  (intracellular)
   Genes: XOO_2121 or MetaCyc_GIX9_2150_MONOMER
   KEGG R03013

11. N-Methylhistamine:oxygen oxidoreductase (deaminating) (copper-containing), EC 1.4.3.4
   H2O + N(tele)-methylhistaminium + dioxygen <-> NH4(+) + hydrogen peroxide + 1-methylimidazole-4-acetaldehyde  (intracellular)
   Genes: XOO_1119
   KEGG R04674

12. N-Formimino-L-glutamate iminohydrolase, EC 3.5.3.13
   H2O + N-formimidoyl-L-glutamate(1-) <-> N-formyl-L-glutamate(2-) + NH4(+)  (intracellular)
   Genes: MetaCyc_GIX9_2311_MONOMER
   KEGG R02286

13. N-Formyl-L-glutamate amidohydrolase, EC 3.5.1.68
   formate + L-glutamate <-> N-formyl-L-glutamate(2-) + H2O  (intracellular)
   Genes: MetaCyc_GIX9_2314_MONOMER
   KEGG R00525

14. R04558, EC 2.4.2.-, 4.1.3.-
   H(+) + D-erythro-1-(imidazol-4-yl)glycerol 3-phosphate(2-) + 5-amino-1-(5-phospho-D-ribosyl)imidazole-4-carboxamide(2-) + L-glutamate <-> 5-[(5-phospho-1-deoxy-D-ribulos-1-ylimino)methylamino]-1-(5-phospho-D-ribosyl)imidazole-4-carboxamide + L-glutamine zwitterion  (intracellular)
   Genes: XOO_2124 or XOO_2122 or MetaCyc_GIX9_2151_MONOMER or MetaCyc_GIX9_2153_MONOMER
   KEGG R04558

15. N-(5'-Phospho-D-ribosylformimino)-5-amino-1- (5''-phospho-D-ribosyl)-4-imidazolecarboxamide ketol-isomerase, EC 5.3.1.16
   1-(5-phospho-D-ribosyl)-5-[(5-phospho-D-ribosylamino)methylideneamino]imidazole-4-carboxamide(4-) <-> 5-[(5-phospho-1-deoxy-D-ribulos-1-ylimino)methylamino]-1-(5-phospho-D-ribosyl)imidazole-4-carboxamide  (intracellular)
   Genes: XOO_2123 or MetaCyc_GIX9_2152_MONOMER
   KEGG R04640

16. 5-Formiminotetrahydrofolate:L-glutamate N-formiminotransferase, EC 2.1.2.5, 4.3.1.4
   L-glutamate + 5-formimidoyltetrahydrofolate(2-) <-> N-formimidoyl-L-glutamate(1-) + (6S)-5,6,7,8-tetrahydrofolate  (intracellular)
   Genes: XOO_2279
   KEGG R02287

17. 4,5-Dihydro-4-oxo-5-imidazolepropanoate hydro-lyase, EC 4.2.1.49
   H(+) + 4-Imidazolone-5-propanoate <-> H(+) + H2O + trans-urocanate  (intracellular)
   Genes: XOO_2280 or MetaCyc_GIX9_2315_MONOMER
   KEGG R02914

18. 1-(5-phospho-D-ribosyl)-ATP:diphosphate phospho-alpha-D-ribosyl-transferase, EC 2.4.2.17
   ATP + 5-phosphoribosyl diphosphate <-> diphosphate(3-) + 1-(5-phospho-D-ribosyl)-ATP  (intracellular)
   Genes: XOO_2118 or MetaCyc_GIX9_2147_MONOMER
   KEGG R01071

19. Phosphoribosyl-ATP pyrophosphohydrolase, EC 3.6.1.31
   H(+) + diphosphate(3-) + 1-(5-phosphoribosyl)-5'-AMP <-> 1-(5-phospho-D-ribosyl)-ATP + H2O  (intracellular)
   Genes: XOO_2125 or MetaCyc_GIX9_2154_MONOMER
   KEGG R04035

20. D-erythro-1-(Imidazol-4-yl)glycerol 3-phosphate hydro-lyase, EC 4.2.1.19
   3-(imidazol-4-yl)-2-oxopropyl phosphate(2-) + H2O <-> D-erythro-1-(imidazol-4-yl)glycerol 3-phosphate(2-)  (intracellular)
   Genes: XOO_2121 or MetaCyc_GIX9_2150_MONOMER
   KEGG R03457

21. 1-(5-phospho-D-ribosyl)-AMP 1,6-hydrolase, EC 3.5.4.19
   1-(5-phospho-D-ribosyl)-5-[(5-phospho-D-ribosylamino)methylideneamino]imidazole-4-carboxamide(4-) <-> 1-(5-phosphoribosyl)-5'-AMP + H2O  (intracellular)
   Genes: XOO_2125 or MetaCyc_GIX9_2154_MONOMER
   KEGG R04037

22. R04282
   H(+) + H2O + 4-Imidazolone-5-propanoate <-> H(+) + formyl-isoglutamine  (intracellular)
   KEGG R04282

Genes: XOO_2279, MetaCyc_GIX9_403_MONOMER, XOO_2277, MetaCyc_GIX9_2312_MONOMER, XOO_2280, MetaCyc_GIX9_2315_MONOMER, XOO_2278, MetaCyc_GIX9_2313_MONOMER, XOO_2105, XOO_3521, XOO_1119, XOO_2118, MetaCyc_GIX9_2147_MONOMER, XOO_2119, MetaCyc_GIX9_2148_MONOMER, XOO_2121, MetaCyc_GIX9_2150_MONOMER, XOO_1122, XOO_2120, MetaCyc_GIX9_2149_MONOMER, XOO_2123, MetaCyc_GIX9_2152_MONOMER, XOO_2125, MetaCyc_GIX9_2154_MONOMER, XOO_2124, XOO_2122, MetaCyc_GIX9_2151_MONOMER, MetaCyc_GIX9_2153_MONOMER, XOO_3568, MetaCyc_GIX9_2311_MONOMER, MetaCyc_GIX9_2314_MONOMER